SRR9274770.asm1 (Gibbons-Lab/2021_microbiome_course_data): Lipids
Organism: an organism or community that the file does not name
4 reactions and 6 genes.
The model file names no subsystems; reactions are grouped by the subsystem or pathway that their identifiers have in BiGG, VMH, KEGG or MetaCyc, so a group may be only a fragment of its pathway.

1. Acyl CoA dehydrogenase  decanoyl CoA (ACOAD4_1), EC 1.3.99.3
   Decanoyl CoA + NAD+ <-> Trans-Dec-2-enoyl-CoA + H+ + NADH  (cytosol)
   Genes: k79_251_58

2. Acyl CoA dehydrogenase  dodecanoyl CoA (ACOAD5_1)
   Dodecanoyl CoA n C120CoA + NAD+ <-> H+ + NADH + Trans Dodec 2 enoyl CoA  (cytosol)
   Genes: k79_251_58

3. Acyl-CoA dehydrogenase (hexadecanoyl-CoA) (ACOAD7)
   NAD+ + Palmitoyl-CoA (n-C16:0CoA) <-> H+ + Trans-Hexadec-2-enoyl-CoA + NADH  (cytosol)
   Genes: k79_251_58

4. B-ketoacyl synthetase (n-C14:0) (KAS2), EC 2.3.1.41
   Acetyl-CoA + 17 H+ + 6 Malonyl CoA + 12 NADPH -> 6 CO2 + 7 CoA + 5 H2O + 12 NADP+ + Tetradecanoate (n-C14:0)  (cytosol)
   Genes: (k79_149_22 and k79_39_81 and k79_44_2 and k79_47_34) or (k79_149_22 and k79_265_54 and k79_39_81 and k79_44_2 and k79_47_34)

Genes: k79_251_58, k79_149_22, k79_39_81, k79_44_2, k79_47_34, k79_265_54